One subsystem of bin_133 (David-Lee86/min-com-choc), a genome-scale metabolic model of an organism or community that the file does not name: 7 reactions and 4 genes.

reaction | equation | compartment | EC | gene rule | PMID
Cytidine-5'-monophosphate phosphohydrolase | CMP + H2O -> cytidine + phosphate | cytosol | - | (bin_133_contig10_72651_74216_+) or (bin_133_contig4_486464_486994_-) or (bin_133_contig4_485574_486479_-) | -
UTP:ammonia ligase(ADP-forming) | ATP + UTP + L-glutamine + H2O -> 2 H+ + ADP + phosphate + CTP + L-glutamate | cytosol | - | bin_133_contig7_58080_59693_+ | -
CTP diphosphohydrolase | H2O + CTP -> H+ + phosphate + CDP | cytosol | - | - | -
CDP diphosphohydrolase | CDP + H2O -> phosphate + CMP + H+ | cytosol | - | - | -
UTP diphosphohydrolase | H2O + UTP -> H+ + phosphate + UDP | cytosol | - | - | -
UDP diphosphohydrolase | UDP + H2O -> phosphate + UMP + H+ | cytosol | - | - | -
Uridine 5'-monophosphate phosphohydrolase | UMP + H2O -> uridine + phosphate | cytosol | - | (bin_133_contig10_72651_74216_+) or (bin_133_contig4_486464_486994_-) or (bin_133_contig4_485574_486479_-) | -

Genes: bin_133_contig10_72651_74216_+, bin_133_contig4_486464_486994_-, bin_133_contig4_485574_486479_-, bin_133_contig7_58080_59693_+

Subsystem: UTP and CTP dephosphorylation I